Valine Leucine and Isoleucine Metabolism in Saccharomyces cerevisiae S288C
Subsystem of iMM904_NADcorrected_1127_FTHFLm_YPD (tlawrence3/Tasmanian-Devil), a genome-scale metabolic model of Saccharomyces cerevisiae S288C. It holds 17 reactions and 10 genes.

- 2_Oxobutanoate + H + Pyruvate → S 2 Aceto 2 hydroxybutanoate + CO2 in the mitochondrion. 2 aceto 2 hydroxybutanoate synthase mitochondrial (EC 2.2.1.6), encoded by ILV6 [YCL009C] and ILV2 [YMR108W].
- S 2 Aceto 2 hydroxybutanoate + H + Nicotinamide adenine dinucleotide phosphate reduced → R 2 3 Dihydroxy 3 methylpentanoate + NADP+ in the mitochondrion. ketol acid reductoisomerase 2 Aceto 2 hydroxybutanoate mitochondrial (EC 1.1.1.86), encoded by ILV5 [YLR355C].
- R 2 3 Dihydroxy 3 methylpentanoate → S 3 Methyl 2 oxopentanoate + H2O in the mitochondrion. dihydroxy acid dehydratase 2 3 dihydroxy 3 methylpentanoate mitochondrial (EC 4.2.1.9), encoded by ILV3 [YJR016C].
- 2_Oxoglutarate + L_Isoleucine ⇌ S 3 Methyl 2 oxopentanoate + L_Glutamate in the mitochondrion. isoleucine transaminase mitochondrial (EC 2.6.1.42), encoded by BAT1 [YHR208W].
- H + 2 Pyruvate → S 2 Acetolactate + CO2 in the mitochondrion. acetolactate synthase mitochondrial (EC 2.2.1.6), encoded by ILV6 [YCL009C] and ILV2 [YMR108W].
- S 2 Acetolactate + H + Nicotinamide adenine dinucleotide phosphate reduced → R 2 3 Dihydroxy 3 methylbutanoate + NADP+ in the mitochondrion. acetohydroxy acid isomeroreductase mitochondrial (EC 1.1.1.383, 1.1.1.86), encoded by ILV5 [YLR355C].
- R 2 3 Dihydroxy 3 methylbutanoate → 3 Methyl 2 oxobutanoate + H2O in the mitochondrion. dihydroxy acid dehydratase 2 3 dihydroxy 3 methylbutanoate mitochondrial (EC 4.2.1.9), encoded by ILV3 [YJR016C].
- 3 Methyl 2 oxobutanoate + Acetyl_CoA + H2O → 3 Carboxy 3 hydroxy 4 methylpentanoate + Coenzyme_A + H in the mitochondrion. 2 isopropylmalate synthase mitochondrial (EC 2.3.3.13), encoded by LEU4 [YNL104C].
- 2_Oxoglutarate + L_Isoleucine ⇌ S 3 Methyl 2 oxopentanoate + L_Glutamate in the cytoplasm. isoleucine transaminase (EC 2.6.1.42), encoded by BAT2 [YJR148W].
- 2_Oxoglutarate + L_Leucine ⇌ 4 Methyl 2 oxopentanoate + L_Glutamate in the cytoplasm. leucine transaminase (EC 2.6.1.42, 2.6.1.6, 2.6.1.67), encoded by BAT2 [YJR148W].
- 2_Oxoglutarate + L_Valine ⇌ 3 Methyl 2 oxobutanoate + L_Glutamate in the cytoplasm. valine transaminase (EC 2.6.1.42, 2.6.1.6), encoded by BAT2 [YJR148W].
- 3 Methyl 2 oxobutanoate + Acetyl_CoA + H2O → 3 Carboxy 3 hydroxy 4 methylpentanoate + Coenzyme_A + H in the cytoplasm. 2 isopropylmalate synthase (EC 2.3.3.13), encoded by LEU9 [YOR108W] or LEU4 [YNL104C].
- 2_Isopropylmaleate + H2O ⇌ 3 Carboxy 3 hydroxy 4 methylpentanoate in the cytoplasm. 2 isopropylmalate hydratase (EC 4.2.1.33), encoded by LEU1 [YGL009C].
- 3 Carboxy 2 hydroxy 4 methylpentanoate + NAD+ → 3 Carboxy 4 methyl 2 oxopentanoate + H + Nicotinamide adenine dinucleotide reduced in the cytoplasm. 3 isopropylmalate dehydrogenase (EC 1.1.1.85), encoded by LEU2 [YCL018W].
- 3 Carboxy 4 methyl 2 oxopentanoate + H → 4 Methyl 2 oxopentanoate + CO2 in the cytoplasm. 2 Oxo 4 methyl 3 carboxypentanoate decarboxylation (EC 1.1.1.85), encoded by BAT2 [YJR148W].
- 3 Carboxy 2 hydroxy 4 methylpentanoate ⇌ 2_Isopropylmaleate + H2O in the cytoplasm. 3 isopropylmalate dehydratase (EC 4.2.1.33), encoded by LEU1 [YGL009C].
- 2_Oxoglutarate + L_Valine → 3 Methyl 2 oxobutanoate + L_Glutamate in the mitochondrion. valine transaminase mitochondiral (EC 2.6.1.42, 2.6.1.6), encoded by BAT1 [YHR208W].